Cysteine Metabolism in an organism or community that the file does not name
Subsystem of iECIAI1_1343 (SBRG/bigg_models_data), a genome-scale metabolic model of an organism or community that the file does not name. It holds 14 reactions and 23 genes.
The model file names no subsystems; reactions are grouped by the subsystem or pathway that their identifiers have in BiGG, VMH, KEGG or MetaCyc, so a group may be only a fragment of its pathway.

1. Sulfate adenyltransferase, EC 2.7.7.4
   GTP C10H12N5O14P3 + Sulfate + ATP C10H12N5O13P3 + H2O → Phosphate + Diphosphate + Adenosine 5'-phosphosulfate + GDP C10H12N5O11P2  (cytosol)
   Genes: ECIAI1_2853 and ECIAI1_2854

2. adenylyl-sulfate kinase, EC 2.7.1.25
   ATP C10H12N5O13P3 + Adenosine 5'-phosphosulfate → ADP C10H12N5O10P2 + 3'-Phosphoadenylyl sulfate + H+  (cytosol)
   Genes: ECIAI1_2852

3. phosphoadenylyl-sulfate reductase (thioredoxin), EC 1.8.4.8
   Reduced thioredoxin + 3'-Phosphoadenylyl sulfate → Sulfite + Oxidized thioredoxin + 2 H+ + Adenosine 3',5'-bisphosphate  (cytosol)
   Genes: (ECIAI1_2866 and ECIAI1_2700) or (ECIAI1_2866 and ECIAI1_3967)

4. _3',5'-bisphosphate nucleotidase, EC 3.1.3.7, 3.1.3.97
   H2O + Adenosine 3',5'-bisphosphate → Phosphate + AMP C10H12N5O7P  (cytosol)
   Genes: ECIAI1_4448

5. phosphoadenylyl-sulfate reductase (glutaredoxin), EC 1.8.4.8
   3'-Phosphoadenylyl sulfate + Glutaredoxin (reduced) → Sulfite + Glutaredoxin (oxidized) + 2 H+ + Adenosine 3',5'-bisphosphate  (cytosol)
   Genes: (ECIAI1_2866 and ECIAI1_0888) or (ECIAI1_2866 and ECIAI1_1099) or (ECIAI1_2866 and ECIAI1_1706) or (ECIAI1_2866 and ECIAI1_3783)

6. serine O-acetyltransferase, EC 2.3.1.30
   L-Serine + Acetyl-CoA ⇌ O-Acetyl-L-serine + Coenzyme A  (cytosol)
   Genes: ECIAI1_3780

7. cysteine synthase, EC 2.5.1.47, 2.5.1.65
   O-Acetyl-L-serine + Hydrogen sulfide → H+ + Acetate + L-Cysteine  (cytosol)
   Genes: ECIAI1_2472 or ECIAI1_2478

8. Cysteine Desulfhydrase, EC 4.4.1.1, 4.4.1.28, 4.4.1.8
   L-Cysteine + H2O → Ammonium + Pyruvate + Hydrogen sulfide  (cytosol)
   Genes: ECIAI1_3887 or ECIAI1_3156

9. O-acetyl-L-serine sulfhydrylase, EC 2.5.1.47
   O-Acetyl-L-serine + Thiosulfate → slcys + Acetate  (cytosol)
   Genes: ECIAI1_2478

10. S-sulfo-L-cysteine sulfite lyase
   2 Reduced glutathione + slcys → Sulfite + Oxidized glutathione + H+ + L-Cysteine  (cytosol)

11. alanyl aminopeptidase (cys-gly), EC 3.4.11.1, 3.4.11.2, 3.4.11.23
   H2O + Cys Gly C5H10N2O3S → L-Cysteine + Glycine  (cytosol)
   Genes: ECIAI1_0276 or ECIAI1_0973 or ECIAI1_4491 or ECIAI1_2575

12. D-cysteine desulfhydrase, EC 4.4.1.15
   H2O + D-Cysteine → Pyruvate + Ammonium + Hydrogen sulfide  (cytosol)
   Genes: ECIAI1_2004

13. L-cysteine sulfinic acid desulfurase, EC 4.1.1.12, 4.4.1.1
   3-Sulfino-L-alanine + 2 H+ → L-Alanine + Sulfur dioxide  (cytosol)
   Genes: ECIAI1_2920

14. 3-mercaptopyruvate sulfurtransferase, EC 2.8.1.2
   Hydrogen cyanide + Mercaptopyruvate → H+ + Thiocyanate + Pyruvate  (cytosol)
   Genes: ECIAI1_2573